Pathway: Nitrogen cycle - Kitasatospora setae
KEGG pathway ksk01310
Organism: Kitasatospora setae (Prokaryotes > Bacteria > Actinomycetota > Kitasatospora)
Genes are placed on KEGG's reference pathway by orthology. The organism may not use every step.
Class: Pathway map

Assimilatory nitrate reduction, nitrate => ammonia (module M00531, partly present)
1) Nitrate => Nitrite. Nitrite + Acceptor + H2O <=> Nitrate + Reduced acceptor (R00798, EC 1.7.99.-). Catalysed by assimilatory nitrate reductase electron transfer subunit: KSE_58970; assimilatory nitrate reductase catalytic subunit: KSE_58980, KSE_68640.
2) Nitrite => Ammonia. Ammonia + 3 NAD+ + 2 H2O <=> Nitrite + 3 NADH + 3 H+ (R00787, EC 1.7.1.15). Catalysed by nitrite reductase (NADH) large subunit: KSE_25220, KSE_58960; nitrite reductase (NADH) small subunit: KSE_25230, KSE_27730.
